# Cardiolipin Biosynthesis CL(20:4(5Z,8Z,11Z,14Z)/18:4(6Z,9Z,12Z,15Z)/14:0/20:2(11Z,14Z)) (SMP0326548)

Organism: Mus musculus
Category: Metabolite Pathway / Metabolic

## Reactions among these elements
1. Dihydroxyacetone phosphate + NADH => Glycerol 3-phosphate + NAD; catalysed by Glycerol-3-phosphate dehydrogenase [NAD(+)], cytoplasmic (Gpd1)
2. Arachidonyl-CoA + Glycerol 3-phosphate => Coenzyme A + LysoPA(20:4(5Z,8Z,11Z,14Z)/0:0); catalysed by Glycerol-3-phosphate acyltransferase (Gpam)

## Proteins
Glycerol-3-phosphate dehydrogenase [NAD(+)], cytoplasmic (Gpd1, P13707); Glycerol-3-phosphate dehydrogenase [NAD(+)], cytoplasmic (Gpd1, Q5DTS5); 1-Acyl-sn-glycerol-3-phosphate acyltransferase epsilon (Agpat5, Q9D1E8); 1-acyl-sn-glycerol-3-phosphate acyltransferase epsilon (Agpat5, Q8CGN6); Phosphatidate cytidylyltransferase 2 (Cds2, Q99L43); Phosphatidate cytidylyltransferase 2 (Cds2, Q6NSU1); CDP-diacylglycerol--glycerol-3-phosphate 3-phosphatidyltransferase, mitochondrial (Pgs1, Q8BHF7); CDP-diacylglycerol--glycerol-3-phosphate 3-phosphatidyltransferase, mitochondrial (Pgs1, Q8R4R7); Phosphatidylglycerophosphatase and protein-tyrosine phosphatase 1 (Ptpmt1, Q66GT5); Phosphatidylglycerophosphatase and protein-tyrosine phosphatase 1 (Ptpmt1, Q9D622); Glycerol-3-phosphate acyltransferase; Cardiolipin synthase

## Genes in the diagram
Gpam, Crls1

## Metabolites
Arachidonyl-CoA; Coenzyme A; Cytidine monophosphate; Cytidine triphosphate; Dihydroxyacetone phosphate; Glycerol 3-phosphate; Hydrogen Ion; LysoPA(20:4(5Z,8Z,11Z,14Z)/0:0); NAD; NADH; PA(20:4(5Z,8Z,11Z,14Z)/18:4(6Z,9Z,12Z,15Z)); PG(16:0/16:0); Phosphate; Pyrophosphate; Stearidonoyl-CoA; Water

## Summary
Cardiolipin (CL) is an important component of the inner mitochondrial membrane where it constitutes about 20% of the total lipid composition. It is essential for the optimal function of numerous enzymes that are involved in mitochondrial energy metabolism (Wikipedia). Cardiolipin biosynthesis occurs mainly in the mitochondria, but there also exists an alternative synthesis route for CDP-diacylglycerol that takes place in the endoplasmic reticulum. This second route may supplement this pathway. All membrane-localized enzymes are coloured dark green in the image. First, dihydroxyacetone phosphate (or glycerone phosphate) from glycolysis is used by the cytosolic enzyme glycerol-3-phosphate dehydrogenase [NAD(+)] to synthesize sn-glycerol 3-phosphate. Second, the mitochondrial outer membrane enzyme glycerol-3-phosphate acyltransferase esterifies an acyl-group to the sn-1 position of sn-glycerol 3-phosphate to form 1-acyl-sn-glycerol 3-phosphate (lysophosphatidic acid or LPA). Third, the enzyme 1-acyl-sn-glycerol-3-phosphate acyltransferase converts LPA into phosphatidic acid (PA or 1,2-diacyl-sn-glycerol 3-phosphate) by esterifying an acyl-group to the sn-2 position of the glycerol backbone. PA is then transferred to the inner mitochondrial membrane to continue cardiolipin synthesis. Fourth, magnesium-dependent phosphatidate cytidylyltransferase catalyzes the conversion of PA into CDP-diacylglycerol. Fifth, CDP-diacylglycerol--glycerol-3-phosphate 3-phosphatidyltransferase synthesizes phosphatidylglycerophosphate (PGP). Sixth, phosphatidylglycerophosphatase and protein-tyrosine phosphatase dephosphorylates PGP to form phosphatidylglycerol (PG). Last, cardiolipin synthase catalyzes the synthesis of cardiolipin by transferring a phosphatidyl group from a second CDP-diacylglycerol to PG. It requires a divalent metal cation cofactor.

## References
PMID 3027100, PMID 3755721, PMID 3015943, PMID 1721057, PMID 16682971, PMID 16141072